# Metabolic pathways - Brevundimonas nasdae (part 5 of 7)
KEGG pathway bnd01100
Organism: Brevundimonas nasdae (Prokaryotes > Bacteria > Alphaproteobacteria > Brevundimonas)
Genes are placed on KEGG's reference pathway by orthology. The organism may not use every step.

Further reactions
trans-Cinnamate <=> cis-3-(3-Carboxyethenyl)-3,5-cyclohexadiene-1,2-diol. trans-Cinnamate + Oxygen + NADH + H+ <=> cis-3-(3-Carboxyethenyl)-3,5-cyclohexadiene-1,2-diol + NAD+ (R06783, EC 1.14.12.19). Catalysed by 3-phenylpropionate/trans-cinnamate dioxygenase ferredoxin reductase component: KWG56_18170.
5-Carboxy-2-pentenoyl-CoA <=> (3S)-3-Hydroxyadipyl-CoA. 5-Carboxy-2-pentenoyl-CoA + H2O <=> (3S)-3-Hydroxyadipyl-CoA (R06942, EC 4.2.1.17). Catalysed by 3-hydroxyacyl-CoA dehydrogenase / enoyl-CoA hydratase / 3-hydroxybutyryl-CoA epimerase: KWG56_13125.
(3S)-3-Hydroxyadipyl-CoA <=> 3-Oxoadipyl-CoA. (3S)-3-Hydroxyadipyl-CoA + NAD+ <=> 3-Oxoadipyl-CoA + NADH + H+ (R06941, EC 1.1.1.157, 1.1.1.35). Catalysed by 3-hydroxybutyryl-CoA dehydrogenase: KWG56_15340; 3-hydroxyacyl-CoA dehydrogenase / enoyl-CoA hydratase / 3-hydroxybutyryl-CoA epimerase: KWG56_13125.
3-Oxoadipyl-CoA <=> Succinyl-CoA. Succinyl-CoA + Acetyl-CoA <=> CoA + 3-Oxoadipyl-CoA (R00829, EC 2.3.1.16). Catalysed by acetyl-CoA acyltransferase: KWG56_17335.
3,4-Dihydroxy-L-phenylalanine <=> 4,5-seco-Dopa. 3,4-Dihydroxy-L-phenylalanine + Oxygen <=> 4,5-seco-Dopa (R08836, EC 1.13.11.-). Catalysed by 4,5-DOPA dioxygenase extradiol: ygiD (KWG56_06155).
Coproporphyrin III <=> Fe-coproporphyrin III. Fe-coproporphyrin III + 2 H+ <=> Coproporphyrin III + Fe2+ (R11329, EC 4.99.1.9). Catalysed by protoporphyrin/coproporphyrin ferrochelatase: hemH.
L-Tryptophan <=> L-Formylkynurenine. L-Tryptophan + Oxygen <=> L-Formylkynurenine (R00678, EC 1.13.11.11). Catalysed by tryptophan 2,3-dioxygenase: KWG56_13820.
D-Mannose 6-phosphate <=> D-Mannose 1-phosphate (R01818, EC 5.4.2.8). Catalysed by phosphomannomutase / phosphoglucomutase: KWG56_17510.
Oxaloacetate <=> L-Aspartate. L-Aspartate + 2-Oxoglutarate <=> Oxaloacetate + L-Glutamate (R00355, EC 2.6.1.1). Catalysed by aspartate aminotransferase: KWG56_06415.
Glycine <=> 5-Aminolevulinate. Succinyl-CoA + Glycine <=> 5-Aminolevulinate + CoA + CO2 (R00830, EC 2.3.1.37). Catalysed by 5-aminolevulinate synthase: hemA (KWG56_05255).
Anthraniloyl-CoA <=> 2-Methylquinolin-4-ol. Anthraniloyl-CoA + 2 Malonyl-CoA <=> 2-Methylquinolin-4-ol + 3 CO2 + 3 CoA (R12049, EC 2.3.1.-). Catalysed by acyl carrier protein: KWG56_03770.
Indoleglycerol phosphate <=> Indole. Indoleglycerol phosphate <=> Indole + D-Glyceraldehyde 3-phosphate (R02340, EC 4.2.1.20). Catalysed by tryptophan synthase alpha chain: trpA; tryptophan synthase beta chain: trpB.
Acetate <=> Acetyl-CoA. ATP + Acetate + CoA <=> AMP + Diphosphate + Acetyl-CoA (R00235, EC 6.2.1.1). Catalysed by acetyl-CoA synthetase: acs (KWG56_12810).
5,10-Methylenetetrahydrofolate <=> 5-Methyltetrahydrofolate. 5-Methyltetrahydrofolate + NAD+ <=> 5,10-Methylenetetrahydrofolate + NADH + H+ (R07168, EC 1.5.1.54). Catalysed by methylenetetrahydrofolate reductase (NADH): metF (KWG56_02475).
2-Dehydro-3-deoxy-D-gluconate <=> 2-Dehydro-3-deoxy-6-phospho-D-gluconate. ATP + 2-Dehydro-3-deoxy-D-gluconate <=> ADP + 2-Dehydro-3-deoxy-6-phospho-D-gluconate (R01541, EC 2.7.1.45). Catalysed by 2-dehydro-3-deoxygluconokinase: KWG56_01815, KWG56_16520.
2-trans,6-trans-Farnesal <=> Farnesoic acid. 2-trans,6-trans-Farnesal + NAD+ + H2O <=> Farnesoic acid + NADH + H+ (R08146, EC 1.2.1.3). Catalysed by aldehyde dehydrogenase (NAD+): KWG56_02530.
Dethiobiotin <=> Biotin. Dethiobiotin + Sulfur donor + 2 S-Adenosyl-L-methionine + 2 e- + 2 H+ <=> Biotin + 2 L-Methionine + 2 5'-Deoxyadenosine (R01078, EC 2.8.1.6). Catalysed by biotin synthase: bioB (KWG56_00055).
L-Threonine <=> 2-Oxobutanoate. L-Threonine <=> 2-Oxobutanoate + Ammonia (R00996, EC 4.3.1.19). Catalysed by threonine dehydratase: ilvA (KWG56_11210), KWG56_12500.
(Gal)1 (GlcNAc)2 (S)1 <=> (Gal)1 (GlcNAc)1 (S)1. G13074 + H2O <=> G01391 + N-Acetyl-D-glucosamine (R07809, EC 3.2.1.52). Catalysed by hexosaminidase: KWG56_04200, KWG56_17175.
(Gal)1 (GlcNAc)2 (S)2 <=> (Gal)1 (GlcNAc)1 (S)1. G13073 + H2O <=> G01391 + N-Acetyl-D-glucosamine 6-sulfate (R07810, EC 3.2.1.52). Catalysed by hexosaminidase: KWG56_04200, KWG56_17175.
S-Adenosyl-L-homocysteine <=> S-Ribosyl-L-homocysteine. S-Adenosyl-L-homocysteine + H2O <=> S-Ribosyl-L-homocysteine + Adenine (R00194, EC 3.2.2.9). Catalysed by adenosylhomocysteine nucleosidase: KWG56_08760.
L-Cystathionine <=> L-Cysteine. L-Cystathionine + H2O <=> L-Cysteine + Ammonia + 2-Oxobutanoate (R01001, EC 4.4.1.1). Catalysed by cystathionine gamma-lyase: KWG56_06930.
L-Tryptophan <=> 7-Chloro-L-tryptophan. L-Tryptophan + FADH2 + Cl- + Oxygen + H+ <=> 7-Chloro-L-tryptophan + FAD + 2 H2O (R09570, EC 1.14.19.9). Catalysed by tryptophan 7-halogenase: KWG56_10000.
7,8-Dihydroneopterin 3'-triphosphate <=> 6-Pyruvoyltetrahydropterin. 7,8-Dihydroneopterin 3'-triphosphate <=> 6-Pyruvoyltetrahydropterin + Triphosphate (R04286, EC 4.2.3.12). Catalysed by 6-pyruvoyltetrahydropterin/6-carboxytetrahydropterin synthase: KWG56_05860, KWG56_08975.
Ammonia <=> L-Glutamine. ATP + L-Glutamate + Ammonia <=> ADP + Orthophosphate + L-Glutamine (R00253, EC 6.3.1.2). Catalysed by glutamine synthetase: glnA (KWG56_04960).
(2R)-3-Sulfolactate <=> 3-Sulfopyruvate. (2R)-3-Sulfolactate + NAD+ <=> 3-Sulfopyruvate + NADH + H+ (R07136, EC 1.1.1.37). Catalysed by malate dehydrogenase: mdh.
3-Oxopropanoate <=> Acetyl-CoA. 3-Oxopropanoate + CoA + NAD+ <=> Acetyl-CoA + CO2 + NADH + H+ (R00705, EC 1.2.1.18, 1.2.1.27). Catalysed by malonate-semialdehyde dehydrogenase (acetylating) / methylmalonate-semialdehyde dehydrogenase: KWG56_17970.
3-Oxopropanoate <=> Acetyl-CoA. 3-Oxopropanoate + CoA + NADP+ <=> Acetyl-CoA + CO2 + NADPH + H+ (R00706, EC 1.2.1.18). Catalysed by malonate-semialdehyde dehydrogenase (acetylating) / methylmalonate-semialdehyde dehydrogenase: KWG56_17970.
O-Phospho-L-homoserine <=> L-Threonine. O-Phospho-L-homoserine + H2O <=> L-Threonine + Orthophosphate (R01466, EC 4.2.3.1). Catalysed by threonine synthase: thrC (KWG56_11615).
Acetoacetate <=> (R)-3-Hydroxybutanoate. (R)-3-Hydroxybutanoate + NAD+ <=> Acetoacetate + NADH + H+ (R01361, EC 1.1.1.30). Catalysed by 3-hydroxybutyrate dehydrogenase: KWG56_04915.
L-Serine <=> Pyruvate. L-Serine <=> Pyruvate + Ammonia (R00220, EC 4.3.1.17, 4.3.1.19). Catalysed by L-serine dehydratase: KWG56_11855; threonine dehydratase: ilvA, KWG56_12500.
3-Aminopropanal <=> beta-Alanine. 3-Aminopropanal + NAD+ + H2O <=> beta-Alanine + NADH + H+ (R00904, EC 1.2.1.3). Catalysed by aldehyde dehydrogenase (NAD+): KWG56_02530.
UDP-2-acetamido-2-deoxy-alpha-D-ribo-hex-3-uluronate <=> UDP-2-acetamido-3-amino-2,3-dideoxy-alpha-D-glucuronate. UDP-2-acetamido-2-deoxy-alpha-D-ribo-hex-3-uluronate + L-Glutamate <=> UDP-2-acetamido-3-amino-2,3-dideoxy-alpha-D-glucuronate + 2-Oxoglutarate (R10141, EC 2.6.1.98). Catalysed by UDP-2-acetamido-2-deoxy-ribo-hexuluronate aminotransferase: KWG56_16260.
1D-myo-Inositol 3-phosphate <=> myo-Inositol. 1D-myo-Inositol 3-phosphate + H2O <=> myo-Inositol + Orthophosphate (R01187, EC 3.1.3.25). Catalysed by myo-inositol-1(or 4)-monophosphatase: KWG56_02370, KWG56_09575.
D-Galactose <=> alpha-D-Galactose (R10619, EC 5.1.3.3). Catalysed by aldose 1-epimerase: KWG56_01175.
1-Acyl-sn-glycerol 3-phosphate <=> Phosphatidate. Phosphatidate + CoA <=> 1-Acyl-sn-glycerol 3-phosphate + Acyl-CoA (R02241, EC 2.3.1.51). Catalysed by 1-acyl-sn-glycerol-3-phosphate acyltransferase: KWG56_03900, KWG56_13205.
2,5-Dioxopentanoate <=> 2-Oxoglutarate. 2,5-Dioxopentanoate + NADP+ + H2O <=> 2-Oxoglutarate + NADPH + H+ (R00264, EC 1.2.1.3). Catalysed by aldehyde dehydrogenase (NAD+): KWG56_02530.
(S)-1-Pyrroline-5-carboxylate <=> L-Proline. L-Proline + NAD+ <=> (S)-1-Pyrroline-5-carboxylate + NADH + H+ (R01248, EC 1.5.1.2). Catalysed by pyrroline-5-carboxylate reductase: KWG56_01050.
Prephenate <=> Phenylpyruvate. Prephenate <=> Phenylpyruvate + H2O + CO2 (R01373, EC 4.2.1.51). Catalysed by prephenate dehydratase: KWG56_06480.
Phenylpyruvate <=> L-Phenylalanine. L-Phenylalanine + 2-Oxoglutarate <=> Phenylpyruvate + L-Glutamate (R00694, EC 2.6.1.1, 2.6.1.9). Catalysed by aspartate aminotransferase: KWG56_06415; histidinol-phosphate aminotransferase: hisC.
Phosphatidate <=> CDP-diacylglycerol. CTP + Phosphatidate <=> Diphosphate + CDP-diacylglycerol (R01799, EC 2.7.7.41). Catalysed by phosphatidate cytidylyltransferase: KWG56_04760.
L-Arogenate <=> L-Phenylalanine. L-Arogenate <=> L-Phenylalanine + H2O + CO2 (R00691, EC 4.2.1.51). Catalysed by prephenate dehydratase: KWG56_06480.
UDP-D-xylose <=> UDP-L-arabinose. UDP-L-arabinose <=> UDP-D-xylose (R01473, EC 5.1.3.5). Catalysed by UDP-arabinose 4-epimerase: galE (KWG56_01190).
UDP-glucose <=> UDP-6-sulfoquinovose. UDP-glucose + Sulfite <=> UDP-6-sulfoquinovose + H2O (R05775, EC 3.13.1.1). Catalysed by UDP-sulfoquinovose synthase: KWG56_17455.
L-Ornithine <=> Putrescine. L-Ornithine <=> Putrescine + CO2 (R00670, EC 4.1.1.17). Catalysed by ornithine decarboxylase: KWG56_12730.
D-Glucose 1-phosphate <=> D-Glucose 6-phosphate (R08639, EC 5.4.2.2). Catalysed by phosphoglucomutase: pgm; phosphomannomutase / phosphoglucomutase: KWG56_17510.
Hexadecanoic acid <=> Palmitoyl-CoA. ATP + Hexadecanoic acid + CoA <=> AMP + Palmitoyl-CoA + Diphosphate (R01280, EC 6.2.1.3). Catalysed by long-chain-fatty-acid---CoA ligase: KWG56_10920.
Ubiquinone + NADH + H+ => Ubiquinol + NAD+. Ubiquinone + NADH + H+ + 4 H+ <=> Ubiquinol + NAD+ + 4 H+ (R11945, EC 7.1.1.2). Catalysed by NADH-quinone oxidoreductase subunit A: KWG56_04580; NADH-quinone oxidoreductase subunit B: KWG56_04585; NADH-quinone oxidoreductase subunit C: KWG56_04590; NADH-quinone oxidoreductase subunit D: KWG56_04595; NADH-quinone oxidoreductase subunit E: nuoE (KWG56_04605); NADH-quinone oxidoreductase subunit F: nuoF (KWG56_04615); NADH-quinone oxidoreductase subunit G: nuoG (KWG56_04625); NADH-quinone oxidoreductase subunit H: nuoH (KWG56_04630); NADH-quinone oxidoreductase subunit I: nuoI (KWG56_04645); NADH-quinone oxidoreductase subunit J: KWG56_04650; NADH-quinone oxidoreductase subunit K: nuoK (KWG56_04655); NADH-quinone oxidoreductase subunit L: nuoL (KWG56_04660); NADH-quinone oxidoreductase subunit M: KWG56_04665; NADH-quinone oxidoreductase subunit N: nuoN (KWG56_04670).
D-Ribose 5-phosphate <=> 5-Phospho-alpha-D-ribose 1-diphosphate. ATP + D-Ribose 5-phosphate <=> AMP + 5-Phospho-alpha-D-ribose 1-diphosphate (R01049, EC 2.7.6.1). Catalysed by ribose-phosphate pyrophosphokinase: KWG56_09380.
Thiosulfate <=> Sulfate. Thiosulfate + 5 H2O + 8 Ferricytochrome c <=> 2 Sulfate + 8 Ferrocytochrome c + 10 H+ (R10151). Catalysed by S-sulfosulfanyl-L-cysteine sulfohydrolase: KWG56_08235.
2-Oxoadipate <=> Glutaryl-CoA. 2-Oxoadipate + CoA + NAD+ <=> Glutaryl-CoA + CO2 + NADH + H+ (R01933, EC 1.2.1.-). Catalysed by dihydrolipoyl dehydrogenase: lpdA; 2-oxoglutarate dehydrogenase E2 component (dihydrolipoamide succinyltransferase): odhB.
Malonyl-[acyl-carrier protein] + Hexadecanoyl-[acp] <=> 3-Oxostearoyl-[acp]. Hexadecanoyl-[acp] + Malonyl-[acyl-carrier protein] <=> 3-Oxostearoyl-[acp] + Acyl-carrier protein + CO2 (R07762, EC 2.3.1.179, 2.3.1.41). Catalysed by 3-oxoacyl-[acyl-carrier-protein] synthase I: fabB; 3-oxoacyl-[acyl-carrier-protein] synthase II: fabF.
3-Oxostearoyl-[acp] <=> (3R)-3-Hydroxyoctadecanoyl-[acyl-carrier protein]. 3-Oxostearoyl-[acp] + NADPH + H+ <=> (3R)-3-Hydroxyoctadecanoyl-[acyl-carrier protein] + NADP+ (R07763, EC 1.1.1.100). Catalysed by 3-oxoacyl-[acyl-carrier protein] reductase: fabG, KWG56_09905, KWG56_10935, KWG56_15285, KWG56_16510.
(3R)-3-Hydroxyoctadecanoyl-[acyl-carrier protein] <=> (2E)-Octadecenoyl-[acp]. (3R)-3-Hydroxyoctadecanoyl-[acyl-carrier protein] <=> (2E)-Octadecenoyl-[acp] + H2O (R07764, EC 2.3.1.-, 4.2.1.-). Catalysed by 3-hydroxyacyl-[acyl-carrier-protein] dehydratase: fabZ.
(2E)-Octadecenoyl-[acp] <=> Octadecanoyl-[acyl-carrier protein]. (2E)-Octadecenoyl-[acp] + NADH + H+ <=> Octadecanoyl-[acyl-carrier protein] + NAD+ (R07765, EC 1.3.1.9). Catalysed by enoyl-[acyl-carrier protein] reductase I: KWG56_17080.
Retinol <=> Retinal. Retinol + NAD+ <=> Retinal + NADH + H+ (R02124, EC 1.1.1.1). Catalysed by S-(hydroxymethyl)glutathione dehydrogenase / alcohol dehydrogenase: KWG56_10770, KWG56_14165; alcohol dehydrogenase, propanol-preferring: adhP (KWG56_07740).
CoA <=> Acyl-carrier protein. CoA + Apo-[acyl-carrier protein] <=> Adenosine 3',5'-bisphosphate + Acyl-carrier protein (R01625, EC 2.7.8.7). Catalysed by holo-[acyl-carrier protein] synthase: acpS (KWG56_05345).
Pantetheine 4'-phosphate <=> Dephospho-CoA. Dephospho-CoA + H2O <=> Pantetheine 4'-phosphate + AMP (R03036, EC 3.6.1.9). Catalysed by nucleoside triphosphate diphosphatase: mazG (KWG56_06175).
Acetoacetyl-CoA <=> Acetoacetate. Succinyl-CoA + Acetoacetate <=> Succinate + Acetoacetyl-CoA (R00410, EC 2.8.3.5). Catalysed by 3-oxoacid CoA-transferase subunit A: KWG56_08845; 3-oxoacid CoA-transferase subunit B: KWG56_08850.
Acetoacetyl-CoA <=> (S)-3-Hydroxybutanoyl-CoA. (S)-3-Hydroxybutanoyl-CoA + NADP+ <=> Acetoacetyl-CoA + NADPH + H+ (R01976, EC 1.1.1.157). Catalysed by 3-hydroxybutyryl-CoA dehydrogenase: KWG56_15340.
(S)-3-Hydroxybutanoyl-CoA <=> (R)-3-Hydroxybutanoyl-CoA (R03276, EC 5.1.2.3). Catalysed by 3-hydroxyacyl-CoA dehydrogenase / enoyl-CoA hydratase / 3-hydroxybutyryl-CoA epimerase: KWG56_13125.
(R)-3-Hydroxybutanoyl-CoA <=> Poly-beta-hydroxybutyrate. n (R)-3-Hydroxybutanoyl-CoA <=> Poly-beta-hydroxybutyrate + n CoA (R04254, EC 2.3.1.304). Catalysed by poly[(R)-3-hydroxyalkanoate] polymerase subunit PhaC: phaC (KWG56_05100).
Poly-beta-hydroxybutyrate <=> (R)-3-((R)-3-Hydroxybutanoyloxy)butanoate. Poly-beta-hydroxybutyrate + H2O <=> Poly[(R)-3-hydroxybutanoate]x + (R)-3-((R)-3-Hydroxybutanoyloxy)butanoate (R05118, EC 3.1.1.75). Catalysed by poly(3-hydroxybutyrate) depolymerase: phaZ (KWG56_15530).
3-Oxopropanoate <=> beta-Alanine. beta-Alanine + 2-Oxoglutarate <=> 3-Oxopropanoate + L-Glutamate (R00908, EC 2.6.1.19). Catalysed by 4-aminobutyrate aminotransferase / (S)-3-amino-2-methylpropionate transaminase / 5-aminovalerate transaminase: KWG56_07915.
Propanoyl-CoA <=> 2-Methylacetoacetyl-CoA. Propanoyl-CoA + Acetyl-CoA <=> CoA + 2-Methylacetoacetyl-CoA (R00927, EC 2.3.1.16). Catalysed by acetyl-CoA acyltransferase: KWG56_17335.
Propanoyl-CoA <=> Enzyme N6-(S-propyldihydrolipoyl)lysine. Propanoyl-CoA + Enzyme N6-(dihydrolipoyl)lysine <=> CoA + Enzyme N6-(S-propyldihydrolipoyl)lysine (R10998, EC 2.3.1.168). Catalysed by 2-oxoisovalerate dehydrogenase E2 component (dihydrolipoyl transacylase): KWG56_14590.
2,5-Dichloro-4-oxohex-2-enedioate <=> 2,5-Dichloro-carboxymethylenebut-2-en-4-olide. 2,5-Dichloro-carboxymethylenebut-2-en-4-olide + H2O <=> 2,5-Dichloro-4-oxohex-2-enedioate (R06835, EC 3.1.1.45). Catalysed by carboxymethylenebutenolidase: KWG56_16190.
L-Glutamate <=> L-Glutamine. L-Glutamine + H2O <=> L-Glutamate + Ammonia (R00256, EC 3.5.1.2, 6.3.5.5). Catalysed by carbamoyl-phosphate synthase large subunit: carB; carbamoyl-phosphate synthase small subunit: carA; phosphoribosylformylglycinamidine synthase subunit PurQ / glutaminase: purQ.
L-Glutamate <=> D-Glutamate (R00260, EC 5.1.1.3). Catalysed by glutamate racemase: KWG56_12540.
2-Oxoglutarate <=> L-Glutamate. 2 L-Glutamate + NADP+ <=> L-Glutamine + 2-Oxoglutarate + NADPH + H+ (R00114, EC 1.4.1.13). Catalysed by glutamate synthase (NADPH) large chain: gltB; glutamate synthase (NADPH) small chain: KWG56_11685.
L-Glutamate <=> (S)-1-Pyrroline-5-carboxylate. (S)-1-Pyrroline-5-carboxylate + NAD+ + 2 H2O <=> L-Glutamate + NADH + H+ (R00707, EC 1.2.1.88). Catalysed by RHH-type transcriptional regulator, proline utilization regulon repressor / proline dehydrogenase / delta 1-pyrroline-5-carboxylate dehydrogenase: putA.
2-Oxoglutarate <=> L-Glutamate. L-Glutamate + NAD+ + H2O <=> 2-Oxoglutarate + Ammonia + NADH + H+ (R00243, EC 1.4.1.2). Catalysed by glutamate dehydrogenase: KWG56_15130.
(4R)-4-Hydroxy-2-oxoglutarate <=> L-erythro-4-Hydroxyglutamate. L-erythro-4-Hydroxyglutamate + 2-Oxoglutarate <=> (4R)-4-Hydroxy-2-oxoglutarate + L-Glutamate (R05052, EC 2.6.1.1). Catalysed by aspartate aminotransferase: KWG56_06415.
L-erythro-4-Hydroxyglutamate <=> L-1-Pyrroline-3-hydroxy-5-carboxylate. L-1-Pyrroline-3-hydroxy-5-carboxylate + NAD+ + 2 H2O <=> L-erythro-4-Hydroxyglutamate + NADH + H+ (R04444, EC 1.2.1.88). Catalysed by RHH-type transcriptional regulator, proline utilization regulon repressor / proline dehydrogenase / delta 1-pyrroline-5-carboxylate dehydrogenase: putA.
L-erythro-4-Hydroxyglutamate <=> L-1-Pyrroline-3-hydroxy-5-carboxylate. L-1-Pyrroline-3-hydroxy-5-carboxylate + NADP+ + 2 H2O <=> L-erythro-4-Hydroxyglutamate + NADPH + H+ (R04445, EC 1.2.1.88). Catalysed by RHH-type transcriptional regulator, proline utilization regulon repressor / proline dehydrogenase / delta 1-pyrroline-5-carboxylate dehydrogenase: putA.
L-erythro-4-Hydroxyglutamate <=> L-4-Hydroxyglutamate semialdehyde. L-erythro-4-Hydroxyglutamate + NADH + H+ <=> L-4-Hydroxyglutamate semialdehyde + NAD+ + H2O (R05051, EC 1.2.1.88). Catalysed by RHH-type transcriptional regulator, proline utilization regulon repressor / proline dehydrogenase / delta 1-pyrroline-5-carboxylate dehydrogenase: putA.
(4R)-4-Hydroxy-2-oxoglutarate <=> L-erythro-4-Hydroxyglutamate. D-Aspartate + (4R)-4-Hydroxy-2-oxoglutarate <=> Oxaloacetate + L-erythro-4-Hydroxyglutamate (R05053, EC 2.6.1.21). Catalysed by D-alanine transaminase: KWG56_06200.
Glycine <=> L-2-Amino-3-oxobutanoic acid. Acetyl-CoA + Glycine <=> CoA + L-2-Amino-3-oxobutanoic acid (R00371, EC 2.3.1.29). Catalysed by glycine C-acetyltransferase: KWG56_02050.
Glycine <=> L-Threonine. L-Threonine <=> Glycine + Acetaldehyde (R00751, EC 4.1.2.48). Catalysed by threonine aldolase: KWG56_03645.
L-Threonine <=> L-2-Amino-3-oxobutanoic acid. L-Threonine + NAD+ <=> L-2-Amino-3-oxobutanoic acid + NADH + H+ (R01465, EC 1.1.1.103). Catalysed by threonine 3-dehydrogenase: tdh (KWG56_02055).
Pyruvate <=> (S)-Lactate. (S)-Lactate + 2 Ferricytochrome c <=> Pyruvate + 2 Ferrocytochrome c + 2 H+ (R00196, EC 1.1.2.3). Catalysed by L-lactate dehydrogenase (cytochrome): lldD (KWG56_07375).
Acetate <=> Acetyl adenylate. ATP + Acetate <=> Diphosphate + Acetyl adenylate (R00316, EC 6.2.1.1). Catalysed by acetyl-CoA synthetase: acs.
Acetyl adenylate <=> Acetyl-CoA. Acetyl adenylate + CoA <=> AMP + Acetyl-CoA (R00236, EC 6.2.1.1). Catalysed by acetyl-CoA synthetase: acs.
Acetaldehyde <=> Acetate. Acetaldehyde + NAD+ + H2O <=> Acetate + NADH + H+ (R00710, EC 1.2.1.3). Catalysed by aldehyde dehydrogenase (NAD+): KWG56_02530.
Acetaldehyde <=> Acetate. Acetaldehyde + NADP+ + H2O <=> Acetate + NADPH + H+ (R00711, EC 1.2.1.-). Catalysed by aldehyde dehydrogenase: KWG56_07745.
alpha-D-Ribose 1,2-cyclic phosphate 5-phosphate <=> D-Ribose 1,5-bisphosphate. alpha-D-Ribose 1,2-cyclic phosphate 5-phosphate + H2O <=> D-Ribose 1,5-bisphosphate (R10205, EC 3.1.4.55). Catalysed by phosphoribosyl 1,2-cyclic phosphate phosphodiesterase: KWG56_06265.
Pyruvate <=> Acetyl-CoA. Pyruvate + CoA + NAD+ <=> Acetyl-CoA + CO2 + NADH + H+ (R00209, EC 1.2.1.104). Catalysed by pyruvate dehydrogenase E1 component subunit alpha: pdhA (KWG56_06110); pyruvate dehydrogenase E1 component subunit beta: KWG56_06105; dihydrolipoyl dehydrogenase: lpdA; pyruvate dehydrogenase E2 component (dihydrolipoyllysine-residue acetyltransferase): KWG56_06095.
Pyruvate <=> L-Cysteine. L-Cysteine + H2O <=> Hydrogen sulfide + Pyruvate + Ammonia (R00782, EC 4.4.1.1, 4.4.1.13). Catalysed by cystathionine gamma-lyase: KWG56_06930; cysteine-S-conjugate beta-lyase: metC.
L-Cystine <=> Thiocysteine. L-Cystine + H2O <=> Pyruvate + Ammonia + Thiocysteine (R02408, EC 4.4.1.1, 4.4.1.13). Catalysed by cystathionine gamma-lyase: KWG56_06930; cysteine-S-conjugate beta-lyase: metC.
L-Cysteate <=> 3-Sulfopyruvate. L-Cysteate + 2-Oxoglutarate <=> 3-Sulfopyruvate + L-Glutamate (R02433, EC 2.6.1.1). Catalysed by aspartate aminotransferase: KWG56_06415.
Pyruvate <=> D-Alanine. D-Alanine + 2-Oxoglutarate <=> Pyruvate + D-Glutamate (R01148, EC 2.6.1.21). Catalysed by D-alanine transaminase: KWG56_06200.
D-Alanine <=> D-Alanyl-D-alanine. ATP + 2 D-Alanine <=> ADP + Orthophosphate + D-Alanyl-D-alanine (R01150, EC 6.3.2.4). Catalysed by D-alanine-D-alanine ligase: KWG56_00995.
Pyruvate <=> D-Alanine. D-Amino acid + Pyruvate <=> 2-Oxo acid + D-Alanine (R01344, EC 2.6.1.21). Catalysed by D-alanine transaminase: KWG56_06200.
Pyruvate <=> Mercaptopyruvate. Mercaptopyruvate + Thioredoxin <=> Hydrogen sulfide + Pyruvate + Thioredoxin disulfide (R03105, EC 2.8.1.2). Catalysed by thiosulfate/3-mercaptopyruvate sulfurtransferase: sseA (KWG56_05030).
Pyruvate <=> Acetate. Pyruvate + Ubiquinone + H2O <=> Acetate + Ubiquinol + CO2 (R03145, EC 1.2.5.1). Catalysed by pyruvate dehydrogenase (quinone): poxB (KWG56_16605).
3-Sulfinylpyruvate <=> 3-Sulfino-L-alanine. 3-Sulfino-L-alanine + 2-Oxoglutarate <=> 3-Sulfinylpyruvate + L-Glutamate (R02619, EC 2.6.1.1). Catalysed by aspartate aminotransferase: KWG56_06415.
L-Cysteine + [Enzyme]-cysteine <=> [Enzyme]-S-sulfanylcysteine. [Enzyme]-cysteine + L-Cysteine <=> [Enzyme]-S-sulfanylcysteine + L-Alanine (R07460, EC 2.8.1.7). Catalysed by cysteine desulfurase: KWG56_03860.
Mercaptopyruvate <=> L-Cysteine. L-Cysteine + 2-Oxoglutarate <=> Mercaptopyruvate + Glutamate (R00896, EC 2.6.1.1). Catalysed by aspartate aminotransferase: KWG56_06415.
Phosphoenolpyruvate <=> Pyruvate. Nucleoside triphosphate + Pyruvate <=> NDP + Phosphoenolpyruvate (R02320, EC 2.7.1.40). Catalysed by pyruvate kinase: pyk.
Oxaloacetate <=> L-Aspartate. L-Aspartate + H2O + Oxygen <=> Oxaloacetate + Ammonia + Hydrogen peroxide (R00357, EC 1.4.3.16). Catalysed by L-aspartate oxidase: KWG56_11180.
Glyoxylate <=> Glycolate. Glycolate + NAD+ <=> Glyoxylate + NADH + H+ (R00717, EC 1.1.1.26). Catalysed by glyoxylate reductase: KWG56_15445.
2-Oxoglutarate <=> Succinyl-CoA. 2-Oxoglutarate + CoA + NAD+ <=> Succinyl-CoA + CO2 + NADH + H+ (R08549, EC 1.2.1.105). Catalysed by 2-oxoglutarate dehydrogenase E1 component: KWG56_16800; dihydrolipoyl dehydrogenase: lpdA; 2-oxoglutarate dehydrogenase E2 component (dihydrolipoamide succinyltransferase): odhB.
D-Glutamate <=> D-Glutamine. D-Glutamine + H2O <=> D-Glutamate + Ammonia (R01579, EC 3.5.1.2). Catalysed by phosphoribosylformylglycinamidine synthase subunit PurQ / glutaminase: purQ.
2-Methylpropanoyl-CoA <=> 2-Methylprop-2-enoyl-CoA. 2-Methylpropanoyl-CoA + Acceptor <=> 2-Methylprop-2-enoyl-CoA + Reduced acceptor (R02661, EC 1.3.8.7). Catalysed by acyl-CoA dehydrogenase: KWG56_04410, KWG56_07965.
2-Methylprop-2-enoyl-CoA <=> (S)-3-Hydroxyisobutyryl-CoA. 2-Methylprop-2-enoyl-CoA + H2O <=> (S)-3-Hydroxyisobutyryl-CoA (R04224, EC 4.2.1.17). Catalysed by 3-hydroxyacyl-CoA dehydrogenase / enoyl-CoA hydratase / 3-hydroxybutyryl-CoA epimerase: KWG56_13125.
(S)-3-Hydroxyisobutyrate <=> (S)-Methylmalonate semialdehyde. (S)-3-Hydroxyisobutyrate + NAD+ <=> (S)-Methylmalonate semialdehyde + NADH + H+ (R05066, EC 1.1.1.31). Catalysed by 3-hydroxyisobutyrate dehydrogenase: mmsB (KWG56_17990).
(S)-Methylmalonate semialdehyde <=> Propanoyl-CoA. (S)-Methylmalonate semialdehyde + CoA + NAD+ <=> Propanoyl-CoA + CO2 + NADH + H+ (R00935, EC 1.2.1.27). Catalysed by malonate-semialdehyde dehydrogenase (acetylating) / methylmalonate-semialdehyde dehydrogenase: KWG56_17970.
(S)-Methylmalonate semialdehyde <=> Methylmalonate. (S)-Methylmalonate semialdehyde + NAD+ + H2O <=> Methylmalonate + NADH + H+ (R03869, EC 1.2.1.3). Catalysed by aldehyde dehydrogenase (NAD+): KWG56_02530.
(S)-Methylmalonate semialdehyde <=> L-3-Aminoisobutanoate. L-3-Aminoisobutanoate + 2-Oxoglutarate <=> (S)-Methylmalonate semialdehyde + L-Glutamate (R04188, EC 2.6.1.22). Catalysed by 4-aminobutyrate aminotransferase / (S)-3-amino-2-methylpropionate transaminase / 5-aminovalerate transaminase: KWG56_07915.
2-Methylpropanoyl-CoA <=> [Dihydrolipoyllysine-residue (2-methylpropanoyl)transferase] S-(2-methylpropanoyl)dihydrolipoyllysine. 2-Methylpropanoyl-CoA + Enzyme N6-(dihydrolipoyl)lysine <=> CoA + [Dihydrolipoyllysine-residue (2-methylpropanoyl)transferase] S-(2-methylpropanoyl)dihydrolipoyllysine (R02662, EC 2.3.1.168). Catalysed by 2-oxoisovalerate dehydrogenase E2 component (dihydrolipoyl transacylase): KWG56_14590.
D-Phenylalanine <=> Phenylpyruvate. D-Phenylalanine + H2O + Quinone <=> Phenylpyruvate + Ammonia + Hydroquinone (R01374, EC 1.4.5.1). Catalysed by D-amino-acid dehydrogenase: KWG56_09050.
Phenylpyruvate <=> 2-Hydroxyphenylacetate. Phenylpyruvate + Oxygen <=> 2-Hydroxyphenylacetate + CO2 (R01372, EC 1.13.11.27). Catalysed by 4-hydroxyphenylpyruvate dioxygenase: hppD.
D-Phenylalanine <=> Phenylpyruvate. D-Phenylalanine + 2-Oxoglutarate <=> Phenylpyruvate + D-Glutamate (R01582, EC 2.6.1.21). Catalysed by D-alanine transaminase: KWG56_06200.
3-Fumarylpyruvate <=> Fumarate + Pyruvate. 3-Fumarylpyruvate + H2O <=> Fumarate + Pyruvate (R01085, EC 3.7.1.20). Catalysed by fumarylpyruvate hydrolase: KWG56_14345.
L-Phenylalanine <=> L-Tyrosine. Tetrahydrobiopterin + L-Phenylalanine + Oxygen <=> Dihydrobiopterin + L-Tyrosine + H2O (R01795, EC 1.14.16.1). Catalysed by phenylalanine-4-hydroxylase: phhA (KWG56_09135).
Mandelonitrile <=> Prunasin. Prunasin + H2O <=> Mandelonitrile + D-Glucose (R02558, EC 3.2.1.21). Catalysed by beta-glucosidase: KWG56_04225, bglX (KWG56_04480), KWG56_06850, bglX (KWG56_07805), KWG56_09990, KWG56_13280; beta-glucosidase: KWG56_04215.
Prunasin <=> Amygdalin. Prunasin + D-Glucose <=> Amygdalin + H2O (R02985, EC 3.2.1.21). Catalysed by beta-glucosidase: KWG56_04225, bglX, KWG56_06850, KWG56_09990, KWG56_13280; beta-glucosidase: KWG56_04215.
Isoquercitrin <=> Rutin. Rutin + H2O <=> Isoquercitrin + beta-L-Rhamnose (R13063, EC 3.2.1.40). Catalysed by alpha-L-rhamnosidase: KWG56_07825.
Quercetin <=> Isoquercitrin. Isoquercitrin + H2O <=> Quercetin + beta-D-Glucose (R13065, EC 3.2.1.21). Catalysed by beta-glucosidase: KWG56_04225, bglX, KWG56_06850, KWG56_09990, KWG56_13280; beta-glucosidase: KWG56_04215.
Itaconate <=> Itaconyl-CoA. ATP + Itaconate + CoA <=> ADP + Orthophosphate + Itaconyl-CoA (R02404, EC 6.2.1.5). Catalysed by succinyl-CoA synthetase alpha subunit: sucD; succinyl-CoA synthetase beta subunit: sucC.
Itaconate <=> Itaconyl-CoA. Succinyl-CoA + Itaconate <=> Succinate + Itaconyl-CoA (R02407, EC 2.8.3.-). Catalysed by itaconate CoA-transferase: KWG56_14660.
GTP <=> GMP. GTP + H2O <=> GMP + Diphosphate (R00426, EC 3.6.1.9). Catalysed by nucleoside triphosphate diphosphatase: mazG.
GTP <=> Guanosine 3'-diphosphate 5'-triphosphate. ATP + GTP <=> AMP + Guanosine 3'-diphosphate 5'-triphosphate (R00429, EC 2.7.6.5). Catalysed by GTP diphosphokinase / guanosine-3',5'-bis(diphosphate) 3'-diphosphatase: KWG56_05365.
Guanosine 3'-diphosphate 5'-triphosphate <=> Guanosine 3',5'-bis(diphosphate). Guanosine 3'-diphosphate 5'-triphosphate + H2O <=> Guanosine 3',5'-bis(diphosphate) + Orthophosphate (R03409, EC 3.6.1.11, 3.6.1.40). Catalysed by exopolyphosphatase / guanosine-5'-triphosphate,3'-diphosphate pyrophosphatase: KWG56_03505, KWG56_09145.
Guanosine 3',5'-bis(diphosphate) <=> GDP. Guanosine 3',5'-bis(diphosphate) + H2O <=> GDP + Diphosphate (R00336, EC 3.1.7.2). Catalysed by GTP diphosphokinase / guanosine-3',5'-bis(diphosphate) 3'-diphosphatase: KWG56_05365.
GDP <=> GTP. GTP + Pyruvate <=> GDP + Phosphoenolpyruvate (R00430, EC 2.7.1.40). Catalysed by pyruvate kinase: pyk.
Guanine <=> GMP. GMP + Diphosphate <=> Guanine + 5-Phospho-alpha-D-ribose 1-diphosphate (R01229, EC 2.4.2.8). Catalysed by hypoxanthine phosphoribosyltransferase: KWG56_13180.
Xanthine <=> Xanthosine 5'-phosphate. Xanthosine 5'-phosphate + Diphosphate <=> Xanthine + 5-Phospho-alpha-D-ribose 1-diphosphate (R02142, EC 2.4.2.8). Catalysed by hypoxanthine phosphoribosyltransferase: KWG56_13180.
Xanthosine 5'-phosphate <=> Xanthosine. Xanthosine 5'-phosphate + H2O <=> Xanthosine + Orthophosphate (R02719, EC 3.1.3.5). Catalysed by 5'/3'-nucleotidase: surE.
dGTP <=> dGMP. dGTP + H2O <=> dGMP + Diphosphate (R01855, EC 3.6.1.-). Catalysed by XTP/dITP diphosphohydrolase: rdgB (KWG56_12620).
dGTP <=> Deoxyguanosine. dGTP + H2O <=> Deoxyguanosine + Triphosphate (R01856, EC 3.1.5.1). Catalysed by dGTPase: KWG56_09805.
Deoxyguanosine <=> dGMP. dGMP + H2O <=> Deoxyguanosine + Orthophosphate (R01968, EC 3.1.3.5, 3.1.3.89). Catalysed by 5'/3'-nucleotidase: surE; 5'-nucleotidase: KWG56_06835.
Dihydrofolate <=> Folate. Dihydrofolate + NAD+ <=> Folate + NADH + H+ (R02235, EC 1.5.1.3). Catalysed by dihydrofolate reductase: KWG56_05990.
Folate <=> Tetrahydrofolate. Tetrahydrofolate + 2 NAD+ <=> Folate + 2 NADH + 2 H+ (R00937, EC 1.5.1.3). Catalysed by dihydrofolate reductase: KWG56_05990.
Tetrahydrofolate <=> 10-Formyltetrahydrofolate. 10-Formyltetrahydrofolate + H2O <=> Formate + Tetrahydrofolate (R00944, EC 3.5.1.10). Catalysed by formyltetrahydrofolate deformylase: purU (KWG56_00410).
Folinic acid <=> 5,10-Methenyltetrahydrofolate. ATP + Folinic acid + H+ <=> ADP + Orthophosphate + 5,10-Methenyltetrahydrofolate (R02301, EC 6.3.3.2). Catalysed by 5-formyltetrahydrofolate cyclo-ligase: KWG56_00310.
Tetrahydrofolate <=> 10-Formyltetrahydrofolate. L-Methionyl-tRNA + 10-Formyltetrahydrofolate <=> Tetrahydrofolate + N-Formylmethionyl-tRNA (R03940, EC 2.1.2.9). Catalysed by methionyl-tRNA formyltransferase: fmt (KWG56_15415).
Tetrahydrofolate <=> 5,10-Methenyltetrahydrofolate. 5'-Phosphoribosylglycinamide + 5,10-Methenyltetrahydrofolate + H2O <=> 5'-Phosphoribosyl-N-formylglycinamide + Tetrahydrofolate (R04326, EC 2.1.2.2). Catalysed by phosphoribosylglycinamide formyltransferase 1: purN.
Folate <=> Tetrahydrofolate. Tetrahydrofolate + 2 NADP+ <=> Folate + 2 NADPH + 2 H+ (R00940, EC 1.5.1.3). Catalysed by dihydrofolate reductase: KWG56_05990.
Dihydrofolate <=> Folate. Dihydrofolate + NADP+ <=> Folate + NADPH + H+ (R02236, EC 1.5.1.3). Catalysed by dihydrofolate reductase: KWG56_05990.
L-Methionine <=> Methanethiol. O-Acetyl-L-homoserine + Methanethiol <=> L-Methionine + Acetate (R00651, EC 2.5.1.49). Catalysed by O-acetylhomoserine (thiol)-lyase: KWG56_03300.
Thiosulfate <=> Sulfite. Thiosulfate + Cyanide ion <=> Sulfite + Thiocyanate (R01931, EC 2.8.1.1). Catalysed by thiosulfate/3-mercaptopyruvate sulfurtransferase: sseA.
